# Taurine and hypotaurine metabolism - Bacillus subtilis PY79
KEGG pathway bsp00430
Organism: Bacillus subtilis PY79 (Prokaryotes > Bacteria > Bacilli > Bacillus)
Projected from a reference pathway through KEGG orthologs, so not all of it need apply to this organism.
Only part of this genome's gene assignments is listed here.
Class: Metabolism > Metabolism of other amino acids

[Phosphate acetyltransferase-acetate kinase pathway, acetyl-CoA => acetate (module M00579, complete in this genome)]
Step 1: Acetyl-CoA <=> Acetyl phosphate. Acetyl-CoA + Orthophosphate <=> CoA + Acetyl phosphate (R00230, EC 2.3.1.8). Catalysed by phosphate acetyltransferase: U712_18980.
Step 2: Acetyl phosphate <=> Acetate. ATP + Acetate <=> ADP + Acetyl phosphate (R00315, EC 2.7.2.1). Catalysed by acetate kinase: U712_14615.

[Further reactions]
L-Cysteine => 3-Sulfino-L-alanine. L-Cysteine + Oxygen <=> 3-Sulfino-L-alanine (R00893, EC 1.13.11.20). Catalysed by cysteine dioxygenase: U712_15470.
L-Glutamate => 2-Oxoglutarate. L-Glutamate + NAD+ + H2O <=> 2-Oxoglutarate + Ammonia + NADH + H+ (R00243, EC 1.4.1.2). Catalysed by glutamate dehydrogenase: U712_11145, U712_19050.
Taurine => 5-L-Glutamyl-taurine. (5-L-Glutamyl)-peptide + Taurine <=> Peptide + 5-L-Glutamyl-taurine (R01687, EC 2.3.2.2). Catalysed by gamma-glutamyltranspeptidase / glutathione hydrolase: U712_09690, U712_18120.
Taurine + Pyruvate <=> Sulfoacetaldehyde + L-Alanine (R05652, EC 2.6.1.77). Catalysed by taurine-pyruvate aminotransferase: U712_04715.
L-Alanine <=> Pyruvate. L-Alanine + NAD+ + H2O <=> Pyruvate + Ammonia + NADH + H+ (R00396, EC 1.4.1.1). Catalysed by alanine dehydrogenase: U712_15910.

[Modules complete in this genome]
Phosphate acetyltransferase-acetate kinase pathway, acetyl-CoA => acetate (M00579)
